Alternate Carbon Metabolism in an organism or community that the file does not name
Subsystem of iNF517_reducedFVA_splitted (gabrieletaz/MINN), a genome-scale metabolic model of an organism or community that the file does not name. It holds 19 reactions and 12 genes.
The model file names no subsystems; reactions are grouped by the subsystem or pathway that their identifiers have in BiGG, VMH, KEGG or MetaCyc, so a group may be only a fragment of its pathway.

- D-Glucosamine 6-phosphate + H2O => D-Fructose 6-phosphate + Ammonium in the cytosol. Glucosamine-6-phosphate deaminase (EC 3.5.99.6), encoded by LLMG_RS04735. KEGG R00765; MetaNetX MNXR99905.
- ATP + Glycerol => ADP + Glycerol 3-phosphate + H+ in the cytosol. Glycerol kinase (EC 2.7.1.30), encoded by LLMG_RS05335 or glpK. Rhea 21644, 21645; KEGG R00847; MetaNetX MNXR100348.
- Glycerol 3-phosphate + NADP+ => Dihydroxyacetone phosphate + H+ + NADPH in the cytosol. Glycerol-3-phosphate dehydrogenase (NADP) (EC 1.1.1.94), no gene assigned. Rhea 11096, 11099; KEGG R00844; MetaNetX MNXR99877.
- Dihydroxyacetone phosphate + H2O => Dihydroxyacetone + Phosphate in the cytosol. Alkaline phosphatase (EC 3.1.3.2, 3.1.3.1), encoded by LLMG_RS09290. Rhea 51731, 51728; KEGG R01010; MetaNetX MNXR95764.
- Dihydroxyacetone + Phosphoenolpyruvate => Dihydroxyacetone phosphate + Pyruvate in the cytosol. Dihydroxyacetone phosphotransferase (EC 2.7.1.121), encoded by (LLMG_RS01335 and LLMG_RS01350) and LLMG_RS01355 and LLMG_RS00670 and LLMG_RS00675. Rhea 18383, 18382; KEGG R01012; MetaNetX MNXR97364.
- Dihydroxyacetone phosphate + H+ + NADPH => Glycerol 3-phosphate + NADP+ in the cytosol. Glycerol-3-phosphate dehydrogenase (NADP) (EC 1.1.1.94), no gene assigned. Rhea 11096, 11099; KEGG R00844; MetaNetX MNXR99877.
- ATP + D-Ribose => ADP + H+ + Alpha-D-Ribose 5-phosphate in the cytosol. Ribokinase (EC 2.7.1.15), encoded by LLMG_RS04050. MetaNetX MNXR103431.
- Alpha-D-Ribose 5-phosphate => Alpha-D-Ribose 1-phosphate in the cytosol. Phosphopentomutase (EC 5.4.2.7, 5.4.2.2), no gene assigned. MetaNetX MNXR103115.
- Alpha-D-Ribose 1-phosphate => Alpha-D-Ribose 5-phosphate in the cytosol. Phosphopentomutase (EC 5.4.2.7, 5.4.2.2), no gene assigned. MetaNetX MNXR103115.
- 2-Deoxy-D-ribose 5-phosphate => Acetaldehyde + Glyceraldehyde 3-phosphate in the cytosol. Deoxyribose-phosphate aldolase (EC 4.1.2.4), encoded by LLMG_RS05390. Rhea 12823, 12822; KEGG R01066; MetaNetX MNXR97787.
- ATP + D-Fructose => ADP + D-Fructose 6-phosphate + H+ in the cytosol. Hexokinase (D-fructose:ATP) (EC 2.7.1.1, 2.7.1.4), encoded by LLMG_RS05120. KEGG R00867; MetaNetX MNXR100614.
- D-Glucose 1-phosphate => D-Glucose 6-phosphate in the cytosol. Phosphoglucomutase (EC 5.4.2.2, 5.4.2.8, 5.4.2.5), no gene assigned. KEGG R08639; MetaNetX MNXR102548.
- D-Glucose 6-phosphate => D-Glucose 1-phosphate in the cytosol. Phosphoglucomutase (EC 5.4.2.2, 5.4.2.8, 5.4.2.5), no gene assigned. KEGG R08639; MetaNetX MNXR102548.
- 2-Deoxy-D-ribose 1-phosphate => 2-Deoxy-D-ribose 5-phosphate in the cytosol. Phosphopentomutase 2 (deoxyribose) (EC 5.4.2.7), no gene assigned. Rhea 25208, 27660; KEGG R02749; MetaNetX MNXR103116.
- 2-Deoxy-D-ribose 5-phosphate => 2-Deoxy-D-ribose 1-phosphate in the cytosol. Phosphopentomutase 2 (deoxyribose) (EC 5.4.2.7), no gene assigned. Rhea 25208, 27660; KEGG R02749; MetaNetX MNXR103116.
- D-Glucose => D-Fructose in the cytosol. Xylose isomerase (EC 5.3.1.5), no gene assigned. Rhea 28546, 28547; KEGG R00307; MetaNetX MNXR105254.
- D-Fructose => D-Glucose in the cytosol. Xylose isomerase (EC 5.3.1.5), no gene assigned. Rhea 28546, 28547; KEGG R00307; MetaNetX MNXR105254.
- UDPglucose => UDPgalactose in the cytosol. UDPglucose 4-epimerase (EC 5.1.3.2), no gene assigned. Rhea 22170, 22168; KEGG R00291; MetaNetX MNXR143428.
- UDPgalactose => UDPglucose in the cytosol. UDPglucose 4-epimerase (EC 5.1.3.2), no gene assigned. Rhea 22170, 22168; KEGG R00291; MetaNetX MNXR143428.

Genes: LLMG_RS09290, LLMG_RS01335, LLMG_RS01350, LLMG_RS01355, LLMG_RS00670, LLMG_RS00675, LLMG_RS05390, LLMG_RS05120, LLMG_RS04735, LLMG_RS05335, glpK, LLMG_RS04050